Aromatic Acid Breakdown in an organism or community that the file does not name
Subsystem of lane122s000539_shovill (franciscozorrilla/soil_auxo), a genome-scale metabolic model of an organism or community that the file does not name. It holds 3 reactions and 3 genes.
The model file names no subsystems; reactions are grouped by the subsystem or pathway that their identifiers have in BiGG, VMH, KEGG or MetaCyc, so a group may be only a fragment of its pathway.

reaction | equation | compartment | EC | gene rule | PMID
HPA permease | 3 Hydroxyphenylacetic acid C8H8O3 [periplasm] + H+ [periplasm] → 3 Hydroxyphenylacetic acid C8H8O3 [cytosol] + H+ [cytosol] | several | - | contig00004_185 | -
HPA monooxygenase | 3 Hydroxyphenylacetic acid C8H8O3 + H+ + Nicotinamide adenine dinucleotide - reduced + O2 → 3-4-Dihydroxyphenylacetate + H2O + Nicotinamide adenine dinucleotide | cytosol | 1.14.13.3, 1.14.14.9 | contig00006_181 | -
OPET decarboxylase | 5-Carboxy-2-oxohept-3-enedioate + H+ → 2-Hydroxyhepta-2-4-dienedioate + CO2 | cytosol | - | contig00010_23 | -

Genes: contig00004_185, contig00006_181, contig00010_23